GCA_000026225.1 (dienerlab/2026_strain_course): methylglyoxal degradation III
Organism: an organism or community that the file does not name
27 reactions and 16 genes.

1. Glycerol:NAD+ oxidoreductase (rxn00763_c0), EC 1.1.1.1
   NAD + Glycerol <-> H+ + NADH + D-Glyceraldehyde  (cytosol)
   Genes: CU928158_2_1405 or CU928158_2_1488 or CU928158_2_1617 or CU928158_2_1704 or CU928158_2_1886 or CU928158_2_218 or CU928158_2_2475 or CU928158_2_2540 or CU928158_2_2797 or CU928158_2_2806 or CU928158_2_3405 or CU928158_2_3656 or CU928158_2_667

2. Glycerol:NADP+ oxidoreductase (rxn00765_c0), EC 1.1.1.21
   NADP + Glycerol <-> H+ + NADPH + D-Glyceraldehyde  (cytosol)
   Genes: CU928158_2_1617 or CU928158_2_1704 or CU928158_2_1886 or CU928158_2_1913 or CU928158_2_218 or CU928158_2_2475 or CU928158_2_2540 or CU928158_2_2797 or CU928158_2_2805 or CU928158_2_2806 or CU928158_2_2958 or CU928158_2_3405 or CU928158_2_3656 or CU928158_2_667

3. Xylitol:NADP+ oxidoreductase (rxn01043_c0), EC 1.1.1.21
   NADP + Xylitol <-> H+ + NADPH + Xylose  (cytosol)
   Genes: CU928158_2_1704 or CU928158_2_218 or CU928158_2_2475 or CU928158_2_2540 or CU928158_2_2797 or CU928158_2_2805 or CU928158_2_2806

4. L-Arabitol:NAD+ 1-oxidoreductase (rxn01290_c0), EC 1.1.1.21
   NAD + L-Lyxitol <-> H+ + NADH + L-Arabinose  (cytosol)
   Genes: CU928158_2_1704 or CU928158_2_218 or CU928158_2_2475 or CU928158_2_2540 or CU928158_2_2797 or CU928158_2_2805 or CU928158_2_2806

5. L-Arabitol:NADP+ 1-oxidoreductase (rxn01291_c0), EC 1.1.1.21
   NADP + L-Lyxitol <-> H+ + NADPH + L-Arabinose  (cytosol)
   Genes: CU928158_2_1704 or CU928158_2_218 or CU928158_2_2475 or CU928158_2_2540 or CU928158_2_2797 or CU928158_2_2805 or CU928158_2_2806

6. D-Glucitol:NADP+ 1-oxidoreductase (rxn01310_c0), EC 1.1.1.21
   NADP + Sorbitol <-> H+ + D-Glucose + NADPH  (cytosol)
   Genes: CU928158_2_1704 or CU928158_2_218 or CU928158_2_2475 or CU928158_2_2540 or CU928158_2_2797 or CU928158_2_2805 or CU928158_2_2806

7. Propane-1,2-diol:NAD+ 1-oxidoreductase (rxn01879_c0), EC 1.1.1.21
   NADP + 1,2-Propanediol <-> H+ + NADPH + Lactaldehyde  (cytosol)
   Genes: CU928158_2_1704 or CU928158_2_218 or CU928158_2_2475 or CU928158_2_2540 or CU928158_2_2797 or CU928158_2_2805 or CU928158_2_2806 or CU928158_2_2958

8. Lactaldehyde:NAD+ 1-oxidoreductase (rxn01835_c0), EC 1.1.1.21
   NAD + Lactaldehyde <-> H+ + NADH + 2-Oxopropanal  (cytosol)
   Genes: CU928158_2_1704 or CU928158_2_218 or CU928158_2_2475 or CU928158_2_2540 or CU928158_2_2797 or CU928158_2_2805 or CU928158_2_2806

9. (R)-Lactaldehyde:NAD+ oxidoreductase (rxn01831_c0), EC 1.1.1.21
   NAD + D-Lactaldehyde <-> H+ + NADH + 2-Oxopropanal  (cytosol)
   Genes: CU928158_2_1704 or CU928158_2_218 or CU928158_2_2475 or CU928158_2_2540 or CU928158_2_2797 or CU928158_2_2805 or CU928158_2_2806

10. aldose reductase (methylglyoxal) (rxn01832_c0), EC 1.1.1.21
   H+ + NADPH + 2-Oxopropanal <-> NADP + Acetol  (cytosol)
   Genes: CU928158_2_1704 or CU928158_2_218 or CU928158_2_2475 or CU928158_2_2540 or CU928158_2_2797 or CU928158_2_2805 or CU928158_2_2806

11. Lactaldehyde:NAD+ 1-oxidoreductase (rxn15341_c0), EC 1.1.1.21
   NAD + L-Lactaldehyde <-> H+ + NADH + 2-Oxopropanal  (cytosol)
   Genes: CU928158_2_1704 or CU928158_2_218 or CU928158_2_2475 or CU928158_2_2540 or CU928158_2_2797 or CU928158_2_2805 or CU928158_2_2806

12. Alditol:NAD+ 1-oxidoreductase (rxn06252_c0), EC 1.1.1.21
   NAD + Alditol <-> H+ + NADH + Aldose  (cytosol)
   Genes: CU928158_2_1704 or CU928158_2_218 or CU928158_2_2475 or CU928158_2_2540 or CU928158_2_2797 or CU928158_2_2805 or CU928158_2_2806

13. Alditol:NADP+ 1-oxidoreductase (rxn06253_c0), EC 1.1.1.21
   NADP + Alditol <-> H+ + NADPH + Aldose  (cytosol)
   Genes: CU928158_2_1704 or CU928158_2_218 or CU928158_2_2475 or CU928158_2_2540 or CU928158_2_2797 or CU928158_2_2805 or CU928158_2_2806

14. galactitol:NAD+ 1-oxidoreductase (rxn11551_c0), EC 1.1.1.21
   H+ + NADH + Galactose <-> NAD + Dulcose  (cytosol)
   Genes: CU928158_2_1704 or CU928158_2_218 or CU928158_2_2475 or CU928158_2_2540 or CU928158_2_2797 or CU928158_2_2805 or CU928158_2_2806

15. galactitol:NADP+ 1-oxidoreductase (rxn11552_c0), EC 1.1.1.21
   H+ + NADPH + Galactose <-> NADP + Dulcose  (cytosol)
   Genes: CU928158_2_1704 or CU928158_2_218 or CU928158_2_2475 or CU928158_2_2540 or CU928158_2_2797 or CU928158_2_2805 or CU928158_2_2806

16. galactitol:NAD+ 1-oxidoreductase (rxn15122_c0), EC 1.1.1.21
   H+ + NADH + beta D-Galactose <-> NAD + Dulcose  (cytosol)
   Genes: CU928158_2_1704 or CU928158_2_218 or CU928158_2_2475 or CU928158_2_2540 or CU928158_2_2797 or CU928158_2_2805 or CU928158_2_2806

17. galactitol:NAD+ 1-oxidoreductase (rxn15123_c0), EC 1.1.1.21
   H+ + NADH + alpha-D-Galactose <-> NAD + Dulcose  (cytosol)
   Genes: CU928158_2_1704 or CU928158_2_218 or CU928158_2_2475 or CU928158_2_2540 or CU928158_2_2797 or CU928158_2_2805 or CU928158_2_2806

18. galactitol:NADP+ 1-oxidoreductase (rxn15126_c0), EC 1.1.1.21
   H+ + NADPH + beta D-Galactose <-> NADP + Dulcose  (cytosol)
   Genes: CU928158_2_1704 or CU928158_2_218 or CU928158_2_2475 or CU928158_2_2540 or CU928158_2_2797 or CU928158_2_2805 or CU928158_2_2806

19. galactitol:NADP+ 1-oxidoreductase (rxn15127_c0), EC 1.1.1.21
   H+ + NADPH + alpha-D-Galactose <-> NADP + Dulcose  (cytosol)
   Genes: CU928158_2_1704 or CU928158_2_218 or CU928158_2_2475 or CU928158_2_2540 or CU928158_2_2797 or CU928158_2_2805 or CU928158_2_2806

20. xylitol:NADP+ oxidoreductase (rxn15189_c0), EC 1.1.1.21
   NADP + Xylitol <-> H+ + NADPH + alpha-D-Xylose  (cytosol)
   Genes: CU928158_2_1704 or CU928158_2_218 or CU928158_2_2475 or CU928158_2_2540 or CU928158_2_2797 or CU928158_2_2805 or CU928158_2_2806

21. xylitol:NADP+ oxidoreductase (rxn15190_c0), EC 1.1.1.21
   NADP + Xylitol <-> H+ + NADPH + beta-D-Xylose  (cytosol)
   Genes: CU928158_2_1704 or CU928158_2_218 or CU928158_2_2475 or CU928158_2_2540 or CU928158_2_2797 or CU928158_2_2805 or CU928158_2_2806

22. L-Arabitol:NAD+ 1-oxidoreductase (rxn15238_c0), EC 1.1.1.21
   NAD + L-Lyxitol <-> H+ + NADH + beta-L-Arabinose  (cytosol)
   Genes: CU928158_2_1704 or CU928158_2_218 or CU928158_2_2475 or CU928158_2_2540 or CU928158_2_2797 or CU928158_2_2805 or CU928158_2_2806

23. L-Arabitol:NADP+ 1-oxidoreductase (rxn15240_c0), EC 1.1.1.21
   NADP + L-Lyxitol <-> H+ + NADPH + beta-L-Arabinose  (cytosol)
   Genes: CU928158_2_1704 or CU928158_2_218 or CU928158_2_2475 or CU928158_2_2540 or CU928158_2_2797 or CU928158_2_2805 or CU928158_2_2806

24. L-Arabitol:NAD+ 1-oxidoreductase (rxn15239_c0), EC 1.1.1.21
   NAD + L-Lyxitol <-> H+ + NADH + alpha-L-Arabinose  (cytosol)
   Genes: CU928158_2_1704 or CU928158_2_218 or CU928158_2_2475 or CU928158_2_2540 or CU928158_2_2797 or CU928158_2_2805 or CU928158_2_2806

25. L-Arabitol:NADP+ 1-oxidoreductase (rxn15241_c0), EC 1.1.1.21
   NADP + L-Lyxitol <-> H+ + NADPH + alpha-L-Arabinose  (cytosol)
   Genes: CU928158_2_1704 or CU928158_2_218 or CU928158_2_2475 or CU928158_2_2540 or CU928158_2_2797 or CU928158_2_2805 or CU928158_2_2806

26. Propane-1,2-diol:NAD+ 1-oxidoreductase (rxn15345_c0), EC 1.1.1.21
   NADP + (2S)-propane-1,2-diol <-> H+ + NADPH + L-Lactaldehyde  (cytosol)
   Genes: CU928158_2_1704 or CU928158_2_218 or CU928158_2_2475 or CU928158_2_2540 or CU928158_2_2797 or CU928158_2_2805 or CU928158_2_2806 or CU928158_2_2958

27. Propane-1,2-diol:NAD+ 1-oxidoreductase (rxn15346_c0), EC 1.1.1.21
   NADP + (R)-1,2-Propanediol <-> H+ + NADPH + D-Lactaldehyde  (cytosol)
   Genes: CU928158_2_1704 or CU928158_2_218 or CU928158_2_2475 or CU928158_2_2540 or CU928158_2_2797 or CU928158_2_2805 or CU928158_2_2806